Path2Models BMID000000142676: Inositol phosphate metabolism
Organism: Thermus oshimai JL-2
6 reactions and 3 genes.
The model assigns no subsystems; reactions are grouped by the KEGG pathway of their KEGG reaction, so a group may be only a fragment of its pathway. Arrows are two-way because the pipeline did not curate directions.

1. D-glyceraldehyde-3-phosphate aldose-ketose-isomerase (MNXR5115_i), EC 5.3.1.1
   glycerone phosphate ⇌ D-glyceraldehyde 3-phosphate  (intracellular)
   Genes: tpiA

2. 1D-myo-Inositol 3-phosphate phosphohydrolase (MNXR3546_i), EC 3.1.3.25
   H2O + 1D-myo-inositol 3-phosphate(2-) ⇌ myo-inositol + phosphate  (intracellular)
   Genes: THEOS_RS01825

3. 1D-myo-Inositol 4-phosphate phosphohydrolase (MNXR3547_i), EC 3.1.3.25
   H2O + 1D-myo-inositol 4-phosphate(2-) ⇌ myo-inositol + phosphate  (intracellular)
   Genes: THEOS_RS01825

4. 1D-myo-Inositol 1-phosphate phosphohydrolase (MNXR3542_i), EC 3.1.3.25
   H2O + 1D-myo-inositol 1-phosphate(2-) ⇌ myo-inositol + phosphate  (intracellular)
   Genes: THEOS_RS01825

5. 3-Oxopropanoate:NAD+ oxidoreductase (decarboxylating, CoA-acetylating) (MNXR3607_i), EC 1.2.1.-, 1.2.1.18, 1.2.1.27
   CoA + 3-oxopropanoate + NAD(+) ⇌ NADH(2-) + CO(2) + acetyl-CoA(4-)  (intracellular)
   Genes: THEOS_RS12145

6. 3-Oxopropanoate:NADP+ oxidoreductase (decarboxylating, CoA-acetylating) (MNXR5704_i), EC 1.2.1.-, 1.2.1.18
   CO(2) + acetyl-CoA(4-) + NADPH ⇌ CoA + 3-oxopropanoate + NADP(+)  (intracellular)
   Genes: THEOS_RS12145